# Tryptophan metabolism - Bacillus velezensis CAU B946
KEGG pathway baq00380
Organism: Bacillus velezensis CAU B946 (Prokaryotes > Bacteria > Bacilli > Bacillus)
Projected from a reference pathway through KEGG orthologs, so not all of it need apply to this organism.
Class: Metabolism > Amino acid metabolism

## Reactions
- 3-Hydroxyanthranilate => Cinnavalininate. 2 3-Hydroxyanthranilate + 4 Oxygen <=> Cinnavalininate + 2 Superoxide + 2 Hydrogen peroxide + 2 H+ (R02670, EC 1.11.1.6). Catalysed by catalase: katA (BACAU_0869), kat (BACAU_3616), katE (BACAU_3639).
- Indole-3-acetaldehyde => Indole-3-acetate. Indole-3-acetaldehyde + NAD+ + H2O <=> Indole-3-acetate + NADH + H+ (R02678, EC 1.2.1.3). Catalysed by aldehyde dehydrogenase (NAD+): dhaS (BACAU_1906), ywdH (BACAU_2678), aldX2 (BACAU_3704).
- 2-Oxoadipate => Glutaryl-CoA. 2-Oxoadipate + CoA + NAD+ <=> Glutaryl-CoA + CO2 + NADH + H+ (R01933, EC 1.2.1.-). Catalysed by dihydrolipoyl dehydrogenase: acoL (BACAU_0809), pdhD (BACAU_1419), dld (BACAU_2247); 2-oxoglutarate dehydrogenase E2 component (dihydrolipoamide succinyltransferase): odhB (BACAU_1912).
- Acetoacetyl-CoA => Acetyl-CoA. 2 Acetyl-CoA <=> CoA + Acetoacetyl-CoA (R00238, EC 2.3.1.9). Catalysed by acetyl-CoA C-acetyltransferase: yhfS (BACAU_1013), mmgA (BACAU_2258).
- 5-Hydroxyindoleacetaldehyde => 5-Hydroxyindoleacetate. 5-Hydroxyindoleacetaldehyde + NAD+ + H2O <=> 5-Hydroxyindoleacetate + H+ + NADH (R04903, EC 1.2.1.3). Catalysed by aldehyde dehydrogenase (NAD+): dhaS, ywdH, aldX2.
- Melatonin => 6-Hydroxymelatonin. Melatonin + [Reduced NADPH---hemoprotein reductase] + Oxygen <=> 6-Hydroxymelatonin + [Oxidized NADPH---hemoprotein reductase] + H2O (R03629, EC 1.14.14.1). Catalysed by cytochrome P450 / NADPH-cytochrome P450 reductase: yetO (BACAU_0708), yrhJ (BACAU_2438).
